One subsystem of Skeletal Muscle ['T3(81437)'] (ACabbia/tissueModels-distance), a genome-scale metabolic model of an organism or community that the file does not name: 9 reactions and 13 genes.
The model file names no subsystems; reactions are grouped by the subsystem or pathway that their identifiers have in BiGG, VMH, KEGG or MetaCyc, so a group may be only a fragment of its pathway.

reaction | equation | compartment | EC | gene rule | PMID
13-cis-retinoic acid isomerase | all-trans-retinoate <=> isotretinoin | cytoplasm | - | HGNC:4632 or HGNC:4632 or HGNC:4638 or HGNC:4626 | -
retinol dehydrogenase (9-cis,NADH) | NAD(1-) + all-trans-retinol <=> proton + NADH(2-) + all-trans-retinal | cytoplasm | 1.1.1.315 | HGNC:9940 | -
retinol dehydrogenase (all-trans) | NAD(1-) + All-trans-Retinol <=> proton + NADH(2-) + All-trans-Retinal | cytoplasm | 1.1.1.1, 1.1.1.105 | HGNC:29674 or HGNC:9940 | -
retinol dehydrogenase (11-cis,NADH) | NAD(1-) + 11-cis-retinol <=> proton + NADH(2-) + 11-cis-retinal | cytoplasm | 1.1.1.315 | HGNC:9940 | -
retinol dehydrogenase (9-cis,NADPH) | NADP(3-) + all-trans-retinol => proton + NADPH(4-) + all-trans-retinal | cytoplasm | 1.1.1.- | HGNC:14423 or HGNC:17964 or HGNC:19977 or HGNC:19978 or HGNC:19979 or HGNC:30311 | -
retinol dehydrogenase (11-cis,NADPH) | NADP(3-) + 11-cis-retinol => proton + NADPH(4-) + 11-cis-retinal | cytoplasm | 1.1.1.- | HGNC:17964 or HGNC:19977 or HGNC:19978 or HGNC:19979 or HGNC:30311 | -
retinol dehydrogenase (all-trans,NADPH) | NADP(3-) + All-trans-Retinol => proton + NADPH(4-) + All-trans-Retinal | cytoplasm | 1.1.1.-, 1.1.1.300 | HGNC:14423 or HGNC:17964 or HGNC:19975 or HGNC:19977 or HGNC:19978 or HGNC:19979 or HGNC:30311 | -
retinol acyltransferase | fatty acyl-CoA + All-trans-Retinol => coenzyme A(4-) + 4 proton + fatty acid retinol | cytoplasm | - | - | -
retinyl ester hydrolase | water + fatty acid retinol => fatty acid anion + proton + All-trans-Retinol | cytoplasm | - | HGNC:24887 | -

Genes: HGNC:4632, HGNC:4638, HGNC:4626, HGNC:29674, HGNC:9940, HGNC:14423, HGNC:17964, HGNC:19975, HGNC:19977, HGNC:19978, HGNC:19979, HGNC:30311, HGNC:24887

Subsystem: VITAMIN A METABOLISM